Valine, leucine and isoleucine degradation in Pseudomonas putida KT2440
Subsystem of Pseudomonas_putida_KT2440_SEED_model (Fxe/biomodels), a genome-scale metabolic model of Pseudomonas putida KT2440. It holds 24 reactions and 39 genes.
The model file names no subsystems; reactions are grouped by the subsystem or pathway that their identifiers have in BiGG, VMH, KEGG or MetaCyc, so a group may be only a fragment of its pathway.

reaction | equation | compartment | EC | gene rule | PMID
rxn02933_c0: (2S,3S)-3-hydroxy-2-methylbutanoyl-CoA:NAD+ oxidoreductase | NAD + 2-methyl-3-hydroxy-butyryl-CoA <-> NADH + H+ + 2-Methylacetoacetyl-CoA | cytosol_0 | 1.1.1.178, 1.1.1.35 | (unknown gene and (PP_2136 or PP_0302 or PP_2047)) or (PP_2047 or PP_0302 or PP_2136) | -
rxn00676_c0: acetyl CoA propanoyl CoA 2 C acetyltransferase | Acetyl-CoA + Propionyl-CoA <-> CoA + 2-Methylacetoacetyl-CoA | cytosol_0 | 2.3.1.16, 2.3.1.9 | PP_3355 or PP_2215 or PP_0582 or NP_744201.1 or PP_2051 or PP_3754 or PP_2137 | -
rxn01925_c0: 2 methylpropanoyl CoA enzyme N6 dihydrolipoyllysine S 2 methylpropanoyltransferase | Dihydrolipoamide + Isobutyryl-CoA <-> CoA + S-(2-Methylpropionyl)-dihydrolipoamide | cytosol_0 | 2.3.1.168 | PP_4403 | -
rxn07431_c0: rxn07431 | Lipoamide + 2-Methyl-1-hydroxypropyl-TPP <-> TPP + S-(2-Methylpropionyl)-dihydrolipoamide | cytosol_0 | 1.2.4.4 | PP_4401 and PP_4402 | -
rxn07434_c0: rxn07434 | TPP + H+ + 3MOP -> CO2 + 2-Methyl-1-hydroxybutyl-TPP | cytosol_0 | 1.2.4.4 | PP_4402 and PP_4401 | -
rxn07435_c0: rxn07435 | Lipoamide + 2-Methyl-1-hydroxybutyl-TPP <-> TPP + S-(2-Methylbutanoyl)-dihydrolipoamide-E | cytosol_0 | 1.2.4.4 | PP_4402 and PP_4401 | -
rxn07433_c0: rxn07433 | Lipoamide + 3-Methyl-1-hydroxybutyl-TPP <-> TPP + S-(3-Methylbutanoyl)-dihydrolipoamide-E | cytosol_0 | 1.2.4.4 | PP_4401 and PP_4402 | -
rxn07430_c0: rxn07430 | TPP + H+ + 3-Methyl-2-oxobutanoate -> CO2 + 2-Methyl-1-hydroxypropyl-TPP | cytosol_0 | 1.2.4.4 | PP_4402 and PP_4401 | -
rxn07432_c0: rxn07432 | TPP + H+ + 4MOP -> CO2 + 3-Methyl-1-hydroxybutyl-TPP | cytosol_0 | 1.2.4.4 | PP_4401 and PP_4402 | -
rxn06586_c0: 3 methylbutanoyl CoA enzyme N6 dihydrolipoyllysine S 3 methylbutanoyltransferase | Dihydrolipoamide + Isovaleryl-CoA <-> CoA + S-(3-Methylbutanoyl)-dihydrolipoamide-E | cytosol_0 | 2.3.1.168 | PP_4403 | -
rxn06335_c0: S 2 methylbutanoyl CoA enzyme N6 dihydrolipoyllysine S 2 methylbutanoyltransferase | Dihydrolipoamide + 2-Methylbutyryl-CoA <-> CoA + S-(2-Methylbutanoyl)-dihydrolipoamide-E | cytosol_0 | 2.3.1.168 | PP_4403 | -
rxn01504_c0: S 3 Hydroxy 3 methylglutaryl CoA hydro lyase trans 3 methylglutaconyl CoA forming | HMG-CoA <-> H2O + 3-Methylglutaconyl-CoA | cytosol_0 | 4.2.1.18 | (PP_4066 or NP_746192.1) or (NP_746192.1 or PP_4066) | -
rxn02889_c0: 3-Methylcrotonoyl-CoA:carbon-dioxide ligase (ADP-forming) | ATP + H2CO3 + Dimethylacryloyl-CoA <-> ADP + Phosphate + H+ + 3-Methylglutaconyl-CoA | cytosol_0 | 6.4.1.4 | PP_4067 or (PP_4065 and unknown gene) | -
rxn01575_c0: L-Isoleucine:2-oxoglutarate aminotransferase | 2-Oxoglutarate + L-Isoleucine <-> L-Glutamate + 3MOP | cytosol_0 | 2.6.1.42 | PP_3511 | -
rxn00903_c0: L-Valine:2-oxoglutarate aminotransferase | 2-Oxoglutarate + L-Valine <-> L-Glutamate + 3-Methyl-2-oxobutanoate | cytosol_0 | 2.6.1.42, 2.6.1.6 | PP_3511 | -
rxn00806_c0: L-Leucine:2-oxoglutarate aminotransferase | 2-Oxoglutarate + L-Leucine <-> L-Glutamate + 4MOP | cytosol_0 | 2.6.1.42, 2.6.1.6, 2.6.1.67 | PP_3511 | -
rxn00804_c0: L-leucine:NAD+ oxidoreductase(deaminating) | H2O + NAD + L-Leucine <-> NADH + NH3 + H+ + 4MOP | cytosol_0 | 1.4.1.9 | NP_746726.1 or PP_4617 | -
rxn01045_c0: L-Valine:NAD+ oxidoreductase(deaminating) | H2O + NAD + L-Valine <-> NADH + NH3 + H+ + 3-Methyl-2-oxobutanoate | cytosol_0 | 1.4.1.-, 1.4.1.23, 1.4.1.9 | NP_746726.1 or PP_4617 | -
rxn02949_c0: (S)-3-Hydroxyisobutyryl-CoA hydro-lyase | H2O + Methacrylyl-CoA <-> (S)-3-Hydroxyisobutyryl-CoA | cytosol_0 | 4.2.1.17 | PP_2217 or (PP_1412 or PP_2136 or NP_744366.1 or PP_3726 or PP_3732 or PP_2047) | -
rxn03433_c0: (S)-3-Hydroxyisobutyryl-CoA hydrolase | H2O + (S)-3-Hydroxyisobutyryl-CoA -> CoA + H+ + 3-Hydroxyisobutyrate | cytosol_0 | 3.1.2.4 | (PP_3491 or NP_743570.1) or (PP_3491 or NP_743570.1) | -
rxn02934_c0: (2S,3S)-3-Hydroxy-2-methylbutanoyl-CoA hydro-liase | 2-methyl-3-hydroxy-butyryl-CoA <-> H2O + Tiglyl-CoA | cytosol_0 | 4.2.1.17 | PP_1412 or NP_744366.1 or PP_2136 or PP_3732 or PP_3726 or PP_2047 | -
rxn01996_c0: Methylmalonyl CoA epimerase | L-methylmalonyl-CoA <-> D-methylmalonyl-CoA | cytosol_0 | 5.1.99.1 | NP_746426.1 or PP_4310 | -
rxn02866_c0: 3-Methylbutanoyl-CoA:(acceptor) 2,3-oxidoreductase | FADH2 + Dimethylacryloyl-CoA -> FAD + H+ + Isovaleryl-CoA | cytosol_0 | 1.3.8.4, 1.3.99.10, 1.3.99.3 | (PP_4064 or NP_746190.2) or (PP_2605 or PP_2607 or PP_2600) | -
rxn02925_c0: L-Alanine:3-oxopropanoate aminotransferase | L-Alanine + 3-Oxo-2-methylpropanoate <-> Pyruvate + L-3-Amino-isobutyrate | cytosol_0 | 2.6.1.18 | PP_5182 or NP_742759.1 or PP_2588 or PP_0596 or PP_2180 | -